icosapentaenoate biosynthesis III (8-desaturase, mammals) in Ectocarpus
Subsystem of phaeogem Ectocarpus sp2 MALE, a genome-scale metabolic model of Ectocarpus. It holds 4 reactions and 17 genes.

1. RXN-13441
   α-linolenoyl-CoA + H+ + malonyl-CoA → (11Z,14Z,17Z)-3-oxoicosatrienoyl-CoA + CoA + CO2  (cytosol)
   Genes: (Ecto_sp2_M_contig18457_4923_1) or (Ecto_sp2_M_contig4551_10728_1) or (Ecto_sp2_M_contig2156_5997_1) or (Ecto_sp2_M_contig4366_10455_1) or (Ecto_sp2_M_contig3420_8912_1) or (Ecto_sp2_M_contig7721_14723_1) or (Ecto_sp2_M_contig18457_4923_1 and Ecto_sp2_M_contig7721_14723_1) or (Ecto_sp2_M_contig2174_6057_1)

2. RXN-12994
   (11Z,14Z,17Z)-3-oxoicosatrienoyl-CoA + NAD(P)H + H+ → (3R,11Z,14Z,17Z)-3-hydroxyicosatrienoyl-CoA + NAD(P)+  (cytosol)
   Genes: (Ecto_sp2_M_contig644_13332_1) or (Ecto_sp2_M_contig4790_11069_1)

3. RXN-13001
   (3R,11Z,14Z,17Z)-3-hydroxyicosatrienoyl-CoA → (2E,11Z,14Z,17Z)-icosatetraenoyl-CoA + H2O  (cytosol)
   Genes: (Ecto_sp2_M_contig4279_10344_1) or (Ecto_sp2_M_contig12521_1851_1) or (Ecto_sp2_M_contig3342_8780_1) or (Ecto_sp2_M_contig1941_5268_1)

4. RXN-12997
   (2E,11Z,14Z,17Z)-icosatetraenoyl-CoA + NADH + H+ → (11Z,14Z,17Z)-icosatrienoyl-CoA + NAD+  (cytosol)
   Genes: (Ecto_sp2_M_contig5326_11870_1 and Ecto_sp2_M_contig1479_3255_1) or (Ecto_sp2_M_contig5984_12756_1) or (Ecto_sp2_M_contig9487_16398_1) or (Ecto_sp2_M_contig9487_16398_1 and Ecto_sp2_M_contig5984_12756_1)